One subsystem of Eubacterium_SEED_model (itsamit/BovineGut), a genome-scale metabolic model of an organism or community that the file does not name: 3 reactions and 1 gene.
The model file names no subsystems; reactions are grouped by the subsystem or pathway that their identifiers have in BiGG, VMH, KEGG or MetaCyc, so a group may be only a fragment of its pathway.

reaction | equation | compartment | EC | gene rule | PMID
rxn07875 | H2O + NAD + Geranial ⇌ NADH + 2 H+ + Geranic acid | cytosol_0 | 1.2.1.-, 1.2.1.86 | fig|6666666.1032887.peg.18 | -
rxn07876 | H2O + NAD + (R)-(+)-Citronellal ⇌ NADH + 2 H+ + Citronellate | cytosol_0 | 1.2.1.- | fig|6666666.1032887.peg.18 | -
rxn07885 | H2O + NAD + (S)-(-)-Citronellal ⇌ NADH + 2 H+ + Citronellate | cytosol_0 | 1.2.1.- | fig|6666666.1032887.peg.18 | -

Subsystem: Geraniol degradation